Transport, extracellular in an organism or community that the file does not name
Subsystem of SRR9205575.asm1 (Gibbons-Lab/2021_microbiome_course_data), a genome-scale metabolic model of an organism or community that the file does not name. It holds 39 reactions and 23 genes.
The model file names no subsystems; reactions are grouped by the subsystem or pathway that their identifiers have in BiGG, VMH, KEGG or MetaCyc, so a group may be only a fragment of its pathway.

1. L arabinitol transport via passive diffusion
   L Arabinitol [extracellular space] <=> L Arabinitol [cytosol]
   MetaNetX MNXR95190

2. Acetaldehyde reversible transport
   Acetaldehyde [extracellular space] <=> Acetaldehyde [cytosol]
   Genes: none (spontaneous)
   MetaNetX MNXR95212

3. Transport of N-Acetyl-L-Glutamate, Diffusion
   N-Acetyl-L-glutamate [cytosol] <=> N-Acetyl-L-glutamate [extracellular space]

4. Alanine-Sodium symporter
   L-Alanine [extracellular space] + Sodium [extracellular space] => L-Alanine [cytosol] + Sodium [cytosol]
   Genes: k141_47_54
   Rhea 29283, 29284; MetaNetX MNXR95692

5. L-asparagine transport in via sodium symport
   L-Asparagine [extracellular space] + Sodium [extracellular space] => L-Asparagine [cytosol] + Sodium [cytosol]
   Genes: k141_47_54
   MetaNetX MNXR96057

6. Benzoate transport (diffusion)
   Benzoate [extracellular space] <=> Benzoate [cytosol]
   Genes: none (spontaneous)
   Rhea 32811, 32812; MetaNetX MNXR96370

7. CAATPS
   ATP [cytosol] + 2 Calcium [cytosol] + H2O [cytosol] => ADP [cytosol] + 2 Calcium [extracellular space] + H+ [extracellular space] + Phosphate [cytosol]
   Genes: k141_57_42
   MetaNetX MNXR96438

8. CO2 transporter via diffusion
   CO2 [extracellular space] <=> CO2 [cytosol]
   Genes: none (spontaneous)
   MetaNetX MNXR96810

9. Deoxyribose transport via ABC system
   ATP [cytosol] + Deoxyribose [extracellular space] + H2O [cytosol] => ADP [cytosol] + Deoxyribose [cytosol] + H+ [cytosol] + Phosphate [cytosol]
   Genes: k141_63_104
   MetaNetX MNXR97782

10. D lactate transport via proton symport
   H+ [extracellular space] + D-Lactate [extracellular space] => H+ [cytosol] + D-Lactate [cytosol]
   Genes: k141_63_73
   MetaNetX MNXR97838

11. Iron  II  transport
   Fe2+ [extracellular space] => Fe2+ [cytosol]
   Genes: k141_24_209 or k141_30_38 or k141_92_381
   Rhea 28486, 28487; MetaNetX MNXR99505

12. Glycoaldehydye reversible transport
   Glycolaldehyde [extracellular space] <=> Glycolaldehyde [cytosol]
   MetaNetX MNXR100061

13. D-glucose transport in via proton symport
   D-Glucose [extracellular space] + H+ [extracellular space] => D-Glucose [cytosol] + H+ [cytosol]
   Genes: k141_41_194 or k141_68_404
   MetaNetX MNXR100238

14. Glyceraldehyde facilitated diffusion
   D-Glyceraldehyde [extracellular space] <=> D-Glyceraldehyde [cytosol]
   Genes: k141_24_258
   MetaNetX MNXR100311

15. Glycolate transport via diffusion
   Glycolate [extracellular space] <=> Glycolate [cytosol]
   Rhea 29447, 29448; MetaNetX MNXR100333

16. Glycolate transport via proton symport, reversible
   Glycolate [extracellular space] + H+ [extracellular space] => Glycolate [cytosol] + H+ [cytosol]
   Genes: k141_63_73
   Rhea 29411, 29412; MetaNetX MNXR100334

17. Glycerol transport via channel
   Glycerol [cytosol] <=> Glycerol [extracellular space]
   Genes: k141_24_258
   Rhea 29675, 29676; MetaNetX MNXR100343

18. Glycine transport via sodium symport
   Glycine [extracellular space] + Sodium [extracellular space] => Glycine [cytosol] + Sodium [cytosol]
   Genes: k141_47_54
   MetaNetX MNXR100351

19. Guanine transport
   Guanine [extracellular space] <=> Guanine [cytosol]
   Genes: k141_68_361
   MetaNetX MNXR100465

20. H2O transport via diffusion
   H2O [extracellular space] <=> H2O [cytosol]
   Genes: k141_24_258 or k141_41_194 or k141_41_32 (can also be spontaneous)
   Rhea 29667, 29668; MetaNetX MNXR98641

21. HMR 9638
   4-Aminobutanal [cytosol] <=> 4-Aminobutanal [extracellular space]

22. Potassium reversible transport  via proton symport
   H+ [extracellular space] + Potassium [extracellular space] => H+ [cytosol] + Potassium [cytosol]
   Genes: k141_24_194 or (k141_24_194 and k141_52_58)
   Rhea 28490, 28491; MetaNetX MNXR100951

23. Lactose transport via proton symport
   H+ [extracellular space] + Lactose [extracellular space] => H+ [cytosol] + Lactose [cytosol]
   Rhea 28867, 28868; MetaNetX MNXR101025

24. L lactate reversible transport via proton symport
   H+ [extracellular space] + L-Lactate [extracellular space] => H+ [cytosol] + L-Lactate [cytosol]
   Genes: k141_63_73
   Rhea 29415, 29416; MetaNetX MNXR101277

25. Sodium transport (uniport)
   Sodium [extracellular space] => Sodium [cytosol]
   Genes: k141_41_194
   Rhea 34963, 34964; MetaNetX MNXR101804

26. Sodium proton antiporter  HNA is 11
   H+ [extracellular space] + Sodium [cytosol] => H+ [cytosol] + Sodium [extracellular space]
   Genes: k141_24_128 or k141_24_318 or k141_61_15
   Rhea 29419, 29420; MetaNetX MNXR101803

27. Nicotinamide acid uptake
   Nicotinamide [extracellular space] <=> Nicotinamide [cytosol]
   MetaNetX MNXR101918

28. NO transport (diffusion)
   Nitric oxide [extracellular space] <=> Nitric oxide [cytosol]
   MetaNetX MNXR101998

29. Octadecenoate  n C181  transport in via uniport
   Octadecenoate (n-C18:1) [extracellular space] <=> Octadecenoate (n-C18:1) [cytosol]
   Rhea 33655, 33656; MetaNetX MNXR99110

30. Phenylacetaldehyde transport  extracellular
   Phenylacetaldehyde [cytosol] <=> Phenylacetaldehyde [extracellular space]
   MetaNetX MNXR102312

31. Heme transport
   Protoheme [extracellular space] <=> Protoheme [cytosol]
   MetaNetX MNXR102625

32. Phosphate reversible transport via symport
   H+ [extracellular space] + Phosphate [extracellular space] => H+ [cytosol] + Phosphate [cytosol]
   Genes: k141_24_178 or k141_82_4
   Rhea 29939, 29940; MetaNetX MNXR102872

33. L proline reversible transport via proton symport
   H+ [extracellular space] + L-Proline [extracellular space] => H+ [cytosol] + L-Proline [cytosol]
   Genes: k141_24_337
   Rhea 28963, 28964; MetaNetX MNXR103211

34. Spermidine transport in via proton antiport
   H+ [extracellular space] + Spermidine [cytosol] => H+ [cytosol] + Spermidine [extracellular space]
   Genes: k141_68_404
   Rhea 28735, 28736; MetaNetX MNXR104497

35. Succinate transport via proton symport
   H+ [extracellular space] + Succinate [extracellular space] => H+ [cytosol] + Succinate [cytosol]
   Genes: k141_89_10
   MetaNetX MNXR104622

36. Thymine reversible transport via facilated diffusion
   Thymine [extracellular space] <=> Thymine [cytosol]
   Genes: k141_68_361
   MetaNetX MNXR104853

37. Uracil transport via facilated diffusion
   Uracil [extracellular space] <=> Uracil [cytosol]
   Genes: k141_68_161 or k141_68_361
   Rhea 27318, 27319; MetaNetX MNXR105147

38. Urea transport via facilitate diffusion
   Urea [extracellular space] <=> Urea [cytosol]
   Genes: k141_24_258 or k141_41_194
   Rhea 32799, 32800; MetaNetX MNXR105156

39. D xylose reversible transport
   D-Xylose [extracellular space] <=> D-Xylose [cytosol]
   Genes: k141_68_280
   MetaNetX MNXR105270

Genes: k141_47_54, k141_57_42, k141_63_104, k141_63_73, k141_24_209, k141_30_38, k141_92_381, k141_41_194, k141_68_404, k141_24_258, k141_68_361, k141_41_32, k141_24_194, k141_52_58, k141_24_128, k141_24_318, k141_61_15, k141_24_178, k141_82_4, k141_24_337, k141_89_10, k141_68_161, k141_68_280